AGORA2 Escherichia coli 99 1762: Benzoate degradation
Organism: Escherichia coli 99 1762
3 reactions and 2 genes.

1. 3-oxoadipyl-CoA thiolase, EC 2.3.1.174
   CoA + 3-Oxoadipyl-CoA → Acetyl-CoA + Succinyl-CoA  (cytosol)

2. 1,2-dihydrodihydroxybenzoate dehydrogenase, EC 1.3.1.25
   cis-1,2-dihydroxycyclohexa-3,5-diene-1-carboxylate + NAD+ → Catechol + CO2 + H+ + NADH  (cytosol)
   Genes: WP_000347633.1

3. benzoylformate carboxy-lyase
   Benzoylformate + H+ ⇌ Benzaldehyde + CO2  (cytosol)
   Genes: BC32_RS12915